Energy Metabolism in an organism or community that the file does not name
Subsystem of SRR9220222.asm1 (Gibbons-Lab/2021_microbiome_course_data), a genome-scale metabolic model of an organism or community that the file does not name. It holds 7 reactions and 15 genes.
The model file names no subsystems; reactions are grouped by the subsystem or pathway that their identifiers have in BiGG, VMH, KEGG or MetaCyc, so a group may be only a fragment of its pathway.

1. Cytochrome-c oxidase (2 protons translocated) periplasm, EC 1.9.3.1
   2 Ferrocytochrome C [cytosol] + 4 H+ [cytosol] + 0.5 O2 [cytosol] -> 2 Ferricytochrome c [cytosol] + H2O [cytosol] + 2 H+ [periplasm]
   Genes: k141_273_13 and k141_273_14
   MetaNetX MNXR138189

2. Cytochrome b Cytochrome c electron transfer
   Ferricytochrome c + Ferrocytochrome c C42H53FeN8O6S2 <-> Ferricytochrome b + Ferrocytochrome C  (cytosol)
   Genes: k141_163_2
   MetaNetX MNXR138199

3. Cytochrome b Menaquinone oxidoreductase
   2 Ferricytochrome b [cytosol] + Menaquinol 8 [cytosol] -> 2 Ferrocytochrome c C42H53FeN8O6S2 [cytosol] + 2 H+ [periplasm] + Menaquinone 8 [cytosol]
   Genes: k141_258_26
   MetaNetX MNXR97034

4. Menaquinone:FAD oxidoreductase
   FADH2 + Menaquinone 8 -> FAD + Menaquinol 8  (cytosol)
   Genes: k141_129_2 or k141_129_3 or k141_312_69
   MetaNetX MNXR99213

5. Menaquinone cytochrome oxidoreductase (periplasmic) 3 proton translocated / 2e-
   2 Ferricytochrome c [cytosol] + H+ [cytosol] + Menaquinol 8 [cytosol] -> 2 Ferrocytochrome C [cytosol] + 3 H+ [periplasm] + Menaquinone 8 [cytosol]
   Genes: k141_233_8
   MetaNetX MNXR138201

6. Formate Dehydrogenase (menaquinone-8) (periplasm) 2 protons, EC 1.2.2.1
   Formate [periplasm] + 3 H+ [cytosol] + Menaquinone 8 [cytosol] -> CO2 [periplasm] + 2 H+ [periplasm] + Menaquinol 8 [cytosol]
   Genes: k141_170_4 and k141_170_5
   MetaNetX MNXR99482

7. Hydrogenase (menaquinone8: 2 protons)
   Hydrogen [cytosol] + 2 H+ [cytosol] + Menaquinone 8 [cytosol] -> 2 H+ [extracellular space] + Menaquinol 8 [cytosol]
   Genes: k141_152_9 and k141_238_155 and k141_77_51 and k141_77_69 and k141_77_70
   Rhea 29051, 29052; MetaNetX MNXR100754

Genes: k141_273_13, k141_273_14, k141_163_2, k141_258_26, k141_233_8, k141_129_2, k141_129_3, k141_312_69, k141_170_4, k141_170_5, k141_152_9, k141_238_155, k141_77_51, k141_77_69, k141_77_70